Cell wall biosynthesis in Escherichia coli EC4448
Subsystem of AGORA2 Escherichia coli EC4448, a genome-scale metabolic model of Escherichia coli EC4448, version 2.01. It holds 39 reactions and 36 genes.

1. R07384
   CMP + 2 H+ + Plasmenylethanolamine <=> 1-Alkenyl-2-acylglycerol + CDP-ethanolamine(1-)  (cytosol)
   Genes: ECEC4448_RS01190 or WP_000964134.1

2. Ethanolamine ammonia-lyase, EC 4.3.1.7
   Ethanolamine => Acetaldehyde + Ammonium  (cytosol)
   Genes: ECEC4448_RS18105 or (ECEC4448_RS18100 or WP_000372370.1) or (WP_000423729.1 or ECEC4448_RS08975)

3. Ethanolamine phosphorylase, EC 4.99.1.-
   Ethanolamine + phosphate => (2-Aminoethyl)phosphonate + Hydrogen peroxide  (cytosol)
   Genes: ECEC4448_RS22845

4. glucosamine-1-phosphate N-acetyltransferase, EC 2.3.1.157
   Acetyl-CoA + D-Glucosamine 1-phosphate => N-Acetyl-D-glucosamine 1-phosphate + CoA + H+  (cytosol)
   Genes: 1005534.3.4644_5_4.peg

5. glutamine synthetase (uaaAgld), EC 6.3.1.2
   ATP + Ammonium + Undecaprenyl-diphospho-N-acetylmuramoyl-(N-acetylglucosamine)-L-alanyl-D-glutamyl-L-lysyl-D-alanyl-D-alanine => ADP + H+ + phosphate + Undecaprenyl-diphospho-N-acetylmuramoyl-(N-acetylglucosamine)-L-alanyl-D-glutaminyl-L-lysyl-D-alanyl-D-alanine  (cytosol)
   Genes: ECEC4448_RS25910

6. 3-hydroxybutyryl-CoA dehydrogenase, EC 1.1.1.157
   3-hydroxyadipyl-CoA + NAD+ => 2 H+ + NADH + 3-Oxoadipyl-CoA  (cytosol)

7. Hexadecanoyl(palmitoyl)-glycerol-3-phosphate O-acyltransferase
   Glycerol 3-phosphate + fa6coa,Iso-C16:0 CoA Isohexadecanoyl-CoA <=> 1-hexadecanoyl-sn-glycerol 3-phosphate + CoA  (cytosol)
   Genes: (ECEC4448_RS26895 or WP_001272796.1) or (ECEC4448_RS08235 and ECEC4448_RS21355)

8. phosphoglucosamine mutase, EC 5.4.2.10
   D-Glucosamine 1-phosphate <=> D-Glucosamine 6-phosphate  (cytosol)
   Genes: 1005534.3.4016_3.peg

9. Stearoyl-glycerol-3-phosphate O-acyltransferase
   Glycerol 3-phosphate + Stearoyl-CoA (n-C18:0CoA) => 1-octadecanoyl-sn-glycerol 3-phosphate + CoA  (cytosol)
   Genes: (ECEC4448_RS26895 or WP_001272796.1) or (ECEC4448_RS21355 and ECEC4448_RS08235)

10. Tetradecanoyl-CoA(myristoyl)-glycerol-3-phosphate O-acyltransferase
   Glycerol 3-phosphate + Tetradecanoyl-CoA (n-C14:0CoA) <=> 1-tetradecanoyl-sn-glycerol 3-phosphate + CoA  (cytosol)
   Genes: (WP_001272796.1 or ECEC4448_RS26895) or (ECEC4448_RS21355 and ECEC4448_RS08235)

11. dTDP-4-amino-4,6-dideoxy-D-glucose transaminase, EC 2.6.1.59
   dTDP-4-dehydro-6-deoxy-alpha-D-glucose(2-) + L-glutamate => 2-Oxoglutarate + dTDP-4-amino-4,6-dideoxy-D-galactose  (cytosol)
   Genes: ECEC4448_RS25520

12. dTDP-4-amino-4,6-dideoxy-D-glucose acetyltransferase, EC 2.3.1.210
   Acetyl-CoA + dTDP-4-amino-4,6-dideoxy-D-galactose => CoA + dTDP-4-acetamido-4,6-dideoxy-D-galactose + H+  (cytosol)
   Genes: ECEC4448_RS25515

13. DTDP-4-Dehydrorhamnose 3, 5-Epimerase, EC 5.1.3.13
   dTDP-4-dehydro-6-deoxy-alpha-D-glucose(2-) => dTDP-4-dehydro-6-deoxy-L-mannose(2-)  (cytosol)

14. myristoyl-lipoteichoic acid synthesis (n=24), linked, N-acetylglucosamine substituted, EC 2.7.8.-
   Myristoyllipoteichoic acid (n=24), linked, unsubstituted + 24 UDP-N-acetyl-alpha-D-glucosamine(2-) <=> 24 H+ + Myristoyllipoteichoic acid (n=24), linked, N-acetyl-D-glucosamine + 24 UDP  (cytosol)
   Genes: ECEC4448_RS25485

15. palmitoyl-lipoteichoic acid synthesis (n=24), linked, N-acetylglucosamine substituted, EC 2.7.8.-
   Palmitoyllipoteichoic acid (n=24), linked, unsubstituted + 24 UDP-N-acetyl-alpha-D-glucosamine(2-) <=> 24 H+ + Palmitoyllipoteichoic acid (n=24), linked, N-acetyl-D-glucosamine + 24 UDP  (cytosol)
   Genes: ECEC4448_RS25485

16. stearoyl-lipoteichoic acid synthesis (n=24), linked, N-acetylglucosamine substituted, EC 2.7.8.-
   Stearoyllipoteichoic acid (n=24), linked, unsubstituted + 24 UDP-N-acetyl-alpha-D-glucosamine(2-) <=> 24 H+ + Stearoyllipoteichoic acid (n=24), linked, N-acetyl-D-glucosamine + 24 UDP  (cytosol)
   Genes: ECEC4448_RS25485

17. anteisopentadecanoyl-lipoteichoic acid synthesis (n=24), linked, N-acetylglucosamine substituted, EC 2.7.8.-
   Anteisopentadecanoyllipoteichoic acid (n=24), linked, unsubstituted + 24 UDP-N-acetyl-alpha-D-glucosamine(2-) <=> Anteisopentadecanoyllipoteichoic acid (n=24), linked, N-acetyl-D-glucosamine + 24 H+ + 24 UDP  (cytosol)
   Genes: ECEC4448_RS25485

18. anteisoheptadecanoyl-lipoteichoic acid synthesis (n=24), linked, N-acetylglucosamine substituted, EC 2.7.8.-
   Anteisoheptadecanoyllipoteichoic acid (n=24), linked, unsubstituted + 24 UDP-N-acetyl-alpha-D-glucosamine(2-) <=> Anteisoheptadecanoyllipoteichoic acid (n=24), linked, N-acetyl-D-glucosamine + 24 H+ + 24 UDP  (cytosol)
   Genes: ECEC4448_RS25485

19. isotetradecanoyl-lipoteichoic acid synthesis (n=24), linked, N-acetylglucosamine substituted, EC 2.7.8.-
   Isotetradecanoyllipoteichoic acid (n=24), linked, unsubstituted + 24 UDP-N-acetyl-alpha-D-glucosamine(2-) <=> 24 H+ + Isotetradecanoyllipoteichoic acid (n=24), linked, N-acetyl-D-glucosamine + 24 UDP  (cytosol)
   Genes: ECEC4448_RS25485

20. isopentadecanoyl-lipoteichoic acid synthesis (n=24), linked, N-acetylglucosamine substituted, EC 2.7.8.-
   Isopentadecanoyllipoteichoic acid (n=24), linked, unsubstituted + 24 UDP-N-acetyl-alpha-D-glucosamine(2-) <=> 24 H+ + Isopentadecanoyllipoteichoic acid (n=24), linked, N-acetyl-D-glucosamine + 24 UDP  (cytosol)
   Genes: ECEC4448_RS25485

21. isohexadecanoyl-lipoteichoic acid synthesis (n=24), linked, N-acetylglucosamine substituted, EC 2.7.8.-
   Isohexadecanoyllipoteichoic acid (n=24), linked, unsubstituted + 24 UDP-N-acetyl-alpha-D-glucosamine(2-) <=> 24 H+ + Isohexadecanoyllipoteichoic acid (n=24), linked, N-acetyl-D-glucosamine + 24 UDP  (cytosol)
   Genes: ECEC4448_RS25485

22. isoheptadecanoyl-lipoteichoic acid synthesis (n=24), linked, N-acetylglucosamine substituted, EC 2.7.8.-
   Isoheptadecanoyllipoteichoic acid (n=24), linked, unsubstituted + 24 UDP-N-acetyl-alpha-D-glucosamine(2-) <=> 24 H+ + Isoheptadecanoyllipoteichoic acid (n=24), linked, N-acetyl-D-glucosamine + 24 UDP  (cytosol)
   Genes: ECEC4448_RS25485

23. UDP-N-acetylenolpyruvoylglucosamine reductase, EC 1.1.1.158
   H+ + NADPH + UDP-N-acetyl-3-O-(1-carboxyvinyl)-D-glucosamine => NADP+ + UDP-N-acetylmuramate  (cytosol)
   Genes: WP_001016661.1 or ECEC4448_RS26510

24. UDP-N-acetylmuramoyl-L-alanine synthetase, EC 6.3.2.8
   L-alanine + ATP + UDP-N-acetylmuramate => ADP + H+ + phosphate + UDP-N-acetylmuramoyl-L-alanine  (cytosol)
   Genes: ECEC4448_RS01210 or (WP_000919231.1 or WP_000044848.1)

25. UDP-N-acetylmuramoyl-L-alanyl-D-glutamate synthetase, EC 6.3.2.9
   ATP + D-Glutamate + UDP-N-acetylmuramoyl-L-alanine => ADP + H+ + phosphate + UDP-N-acetylmuramoyl-L-alanyl-D-glutamate  (cytosol)
   Genes: ECEC4448_RS01195

26. UDP-N-acetylmuramoyl-L-alanyl-D-glutamate:L-lysine ligase
   ATP + L-lysine + UDP-N-acetylmuramoyl-L-alanyl-D-glutamate <=> ADP + H+ + phosphate + UDP-N-acetylmuramoyl-L-alanyl-alpha-D-glutamyl-L-lysine  (cytosol)
   Genes: ECEC4448_RS20535 or WP_000192748.1

27. UDP-N-acetylmuramoyl-L-alanyl-D-glutamyl-meso-2,6-diaminopimelate synthetase, EC 6.3.2.13
   meso-2,6-Diaminoheptanedioate + ATP + UDP-N-acetylmuramoyl-L-alanyl-D-glutamate => ADP + H+ + phosphate + UDP-N-acetylmuramoyl-L-alanyl-D-gamma-glutamyl-meso-2,6-diaminopimelate  (cytosol)
   Genes: ECEC4448_RS01180

28. UDP-N-acetylmuramoyl-L-alanyl-D-glutamyl-meso-2,6-diaminopimeloyl-D-alanyl-D-alanine synthetase, EC 6.3.2.15
   D-Alanyl-D-alanine + ATP + UDP-N-acetylmuramoyl-L-alanyl-D-gamma-glutamyl-meso-2,6-diaminopimelate => ADP + H+ + phosphate + UDP-N-acetylmuramoyl-L-alanyl-D-glutamyl-meso-2,6-diaminopimeloyl-D-alanyl-D-alanine  (cytosol)

29. phospho-N-acetylmuramoyl-pentapeptide-transferase (meso-2,6-diaminopimelate), EC 2.7.8.13
   Undecaprenyl phosphate + UDP-N-acetylmuramoyl-L-alanyl-D-glutamyl-meso-2,6-diaminopimeloyl-D-alanyl-D-alanine => Undecaprenyl-diphospho-N-acetylmuramoyl-L-alanyl-D-glutamyl-meso-2,6-diaminopimeloyl-D-alanyl-D-alanine + UMP  (cytosol)
   Genes: ECEC4448_RS01190 or WP_000964134.1

30. UDP-N-acetylglucosamine-N-acetylmuramyl-(pentapeptide)pyrophosphoryl-undecaprenol N-acetylglucosamine transferase, EC 2.4.1.227
   UDP-N-acetyl-alpha-D-glucosamine(2-) + Undecaprenyl-diphospho-N-acetylmuramoyl-L-alanyl-D-glutamyl-meso-2,6-diaminopimeloyl-D-alanyl-D-alanine => H+ + Undecaprenyl-diphospho-N-acetylmuramoyl-(N-acetylglucosamine)-L-ala-D-glu-meso-2,6-diaminopimeloyl-D-ala-D-ala + UDP  (cytosol)
   Genes: ECEC4448_RS01205 or WP_001275836.1

31. glutamine synthetase (uaagmda), EC 6.3.1.2
   ATP + Ammonium + Undecaprenyl-diphospho-N-acetylmuramoyl-(N-acetylglucosamine)-L-ala-D-glu-meso-2,6-diaminopimeloyl-D-ala-D-ala => ADP + H+ + phosphate + Undecaprenyl-diphospho-N-acetylmuramoyl-(N-acetylglucosamine)-L-alanyl-D-glutaminyl-meso-2,6-diaminopimeloyl-D-alanyl-D-alanine  (cytosol)
   Genes: ECEC4448_RS25910

32. Peptidoglycan subunit synthesis
   Peptidoglycan polymer (n-1 subunits) + H+ + Undecaprenyl-diphospho-N-acetylmuramoyl-(N-acetylglucosamine)-L-ala-D-glu-meso-2,6-diaminopimeloyl-D-ala-D-ala => Peptidoglycan polymer (n subunits) + CO2 + Undecaprenyl diphosphate  (cytosol)
   Genes: ECEC4448_RS01505 or ECEC4448_RS22945

33. undecaprenyl-diphosphatase, EC 3.6.1.27
   H2O + Undecaprenyl diphosphate => H+ + phosphate + Undecaprenyl phosphate  (cytosol)
   Genes: WP_001281927.1 or ECEC4448_RS21345 or WP_001301859.1

34. UDP-N-acetylglucosamine:undecaprenylphosphate N-acetylglucosamine -1-phosphate transferase, EC 2.7.8.33
   UDP-N-acetyl-alpha-D-glucosamine(2-) + Undecaprenyl phosphate => UMP + Undecaprenyl diphospho N-acetyl-glucosamine  (cytosol)
   Genes: ECEC4448_RS25485

35. phospho-N-acetylmuramoyl-pentapeptide-transferase (gamma-glutamate), EC 2.7.8.13
   UDP-N-acetylmuramoyl-L-alanyl-gamma-D-glutamyl-L-lysyl-D-alanyl-D-alanine + Undecaprenyl phosphate => Undecaprenyl-diphospho-N-acetylmuramoyl-L-alanyl-gamma-D-glutamyl-L-lysyl-D-alanyl-D-alanine + UMP  (cytosol)
   Genes: ECEC4448_RS01190 or WP_000964134.1

36. UDP-N-acetylglucosamine-N-acetylmuramyl-(pentapeptide)pyrophosphoryl-undecaprenol N-acetylglucosamine transferase, EC 2.4.1.227
   Undecaprenyl-diphospho-N-acetylmuramoyl-L-alanyl-gamma-D-glutamyl-L-lysyl-D-alanyl-D-alanine + UDP-N-acetyl-alpha-D-glucosamine(2-) => H+ + Undecaprenyl-diphospho-N-acetylmuramoyl-(N-acetylglucosamine)-L-alanyl-gamma-D-glutamyl-L-lysyl-D-alanyl-D-alanine + UDP  (cytosol)
   Genes: WP_001275836.1 or ECEC4448_RS01205

37. glutamine synthetase (uaaGgla), EC 6.3.1.2
   ATP + Ammonium + Undecaprenyl-diphospho-N-acetylmuramoyl-(N-acetylglucosamine)-L-alanyl-gamma-D-glutamyl-L-lysyl-D-alanyl-D-alanine => ADP + H+ + phosphate + Undecaprenyl-diphospho-N-acetylmuramoyl-(N-acetylglucosamine)-L-alanyl-D-isoglutaminyl-L-lysyl-D-alanyl-D-alanine  (cytosol)
   Genes: ECEC4448_RS25910

38. Undecaprenyl diphosphate synthase, EC 2.5.1.31
   Farnesyl diphosphate + 8 Isopentenyl diphosphate => 8 Diphosphate + Undecaprenyl diphosphate  (cytosol)
   Genes: ECEC4448_RS01620

39. URFGTT, EC 2.1.1.-
   2-Octaprenyl-6-methoxy-1,4-benzoquinone + S-Adenosyl-L-methionine => 2-Octaprenyl-3-methyl-6-methoxy-1,4-benzoquinone + S-Adenosyl-L-homocysteine + H+  (cytosol)
   Genes: 1005534.3.4738_13.peg

Genes: ECEC4448_RS25485, ECEC4448_RS20535, WP_000192748.1, ECEC4448_RS01190, WP_000964134.1, ECEC4448_RS18105, ECEC4448_RS18100, WP_000372370.1, WP_000423729.1, ECEC4448_RS08975, ECEC4448_RS22845, 1005534.3.4644_5_4.peg, ECEC4448_RS25910, ECEC4448_RS26895, WP_001272796.1, ECEC4448_RS08235, ECEC4448_RS21355, ECEC4448_RS01505, ECEC4448_RS22945, 1005534.3.4016_3.peg, ECEC4448_RS25515, ECEC4448_RS25520, ECEC4448_RS01180, WP_001275836.1, ECEC4448_RS01205, ECEC4448_RS01195, ECEC4448_RS01210, WP_000919231.1, WP_000044848.1, WP_001016661.1, ECEC4448_RS26510, WP_001281927.1, ECEC4448_RS21345, WP_001301859.1, ECEC4448_RS01620, 1005534.3.4738_13.peg